Glycine and Serine Metabolism in an organism or community that the file does not name
Subsystem of CL_bin_1_pep (JianfengLiu1/Biohydrogen_GEMs_iMeta), a genome-scale metabolic model of an organism or community that the file does not name. It holds 6 reactions and 8 genes.
The model file names no subsystems; reactions are grouped by the subsystem or pathway that their identifiers have in BiGG, VMH, KEGG or MetaCyc, so a group may be only a fragment of its pathway.

reaction | equation | compartment | EC | gene rule | PMID
GHMT2r: Glycine hydroxymethyltransferase, reversible | L-Serine + 5,6,7,8-Tetrahydrofolate ⇌ Glycine + H2O + 5,10-Methylenetetrahydrofolate | cytosol | 2.1.2.1 | CL_bin_1_GM001600 | -
GLYAT: Glycine C-acetyltransferase | Acetyl-CoA + Glycine ⇌ L-2-Amino-3-oxobutanoate + CoA | cytosol | 2.3.1.29, 2.3.1.37 | CL_bin_1_GM001178 or CL_bin_1_GM001763 | -
PGCD: Phosphoglycerate dehydrogenase | 3-Phospho-D-glycerate + NAD+ → 3-Phosphohydroxypyruvate + H+ + NADH | cytosol | 1.1.1.95 | CL_bin_1_GM001854 | -
PSERT: Phosphoserine transaminase | 3-Phosphohydroxypyruvate + L-Glutamate → 2-Oxoglutarate + O-Phospho-L-serine | cytosol | 2.6.1.52 | CL_bin_1_GM001853 | -
SERD_L: L-serine deaminase | L-Serine → Ammonium + Pyruvate | cytosol | 4.3.1.15, 4.3.1.17, 4.3.1.19 | CL_bin_1_GM000797 or CL_bin_1_GM000864 | -
THRD: L-threonine dehydrogenase | NAD+ + L-Threonine → L-2-Amino-3-oxobutanoate + H+ + NADH | cytosol | 1.1.1.103 | CL_bin_1_GM002033 | -

Genes: CL_bin_1_GM001600, CL_bin_1_GM001178, CL_bin_1_GM001763, CL_bin_1_GM001854, CL_bin_1_GM001853, CL_bin_1_GM000797, CL_bin_1_GM000864, CL_bin_1_GM002033